Buchnera_aphidicola_str._APS_(Acyrthosiphon_pisum)_SEED_model (dengxiao01/model_contorl): Transport, Lysosomal
Organism: Buchnera aphidicola str. APS (Acyrthosiphon pisum)
2 reactions.
The model file names no subsystems; reactions are grouped by the subsystem or pathway that their identifiers have in BiGG, VMH, KEGG or MetaCyc, so a group may be only a fragment of its pathway.

Boundary reactions, extracellular region, both ways: D-maltose; N-acetyl-D-glucosamine.